698951.3 (emmamglass/bacterialvaginosis_interactions): Arginine and proline metabolism
Organism: Gardnerella vaginalis 75712
14 reactions and 12 genes.
The model file names no subsystems; reactions are grouped by the subsystem or pathway that their identifiers have in BiGG, VMH, KEGG or MetaCyc, so a group may be only a fragment of its pathway.
Identifiers like car:cauri_1343 are KEGG genes, often of other species, which seem to stand in for this genome's matching genes.

- Ornithine -> L-Proline + NH3 in the cytosol. L-Ornithine Ammonia-Lyase (Cyclizing; L-Proline-Forming) (EC 4.3.1.12), encoded by car:cauri_1343.
- L-Proline -> D-Proline in the cytosol. Proline Racemase (EC 5.1.1.4), encoded by hdi:HDIA_0807.
- NADP + L-Proline <-> 1-Pyrroline-5-carboxylate + NADPH + 2 H+ in the cytosol. 1-pyrroline-5-carboxylate reductase (EC 1.5.1.2), encoded by gvh:HMPREF9231_0861.
- NAD + L-Proline <-> NADH + 2 H+ + 1-Pyrroline-5-carboxylate in the cytosol. 1-pyrroline-5-carboxylate reductase (EC 1.5.1.2), encoded by gvh:HMPREF9231_0861.
- 4-Guanidinobutanamide + H2O -> 4-Guanidinobutanoate + NH3 in the cytosol. 4-Guanidinobutanamide amidohydrolase (EC 3.5.1.4), encoded by lagg:B0E33_10030 or vei:Veis_0353.
- (2S,4R)-2-amino-4-hydroxypentanedioate + 2-Oxoglutarate <-> (2R)-2-hydroxy-4-oxopentanedioate + L-Glutamate in the cytosol. L-erythro-4-Hydroxyglutamate:2-oxoglutarate aminotransferase (EC 2.6.1.1, 2.6.1.23), encoded by gvh:HMPREF9231_1230.
- Acetyl-CoA + L-Glutamate -> N-Acetyl-L-glutamate + CoA + H+ in the cytosol. Amino-Acid N-Acetyltransferase (EC 2.3.1.1), encoded by cig:E7741_00380.
- ATP + L-Glutamate <-> L-Glutamyl 5-phosphate + ADP in the cytosol. ATP-L-glutamate 5-phosphotransferase (EC 2.7.2.11), encoded by gvg:HMPREF0421_20324.
- NADPH + H+ + L-Glutamyl 5-phosphate -> L-Glutamate5-semialdehyde + NADP + Phosphate in the cytosol. Glutamate-5-Semialdehyde Dehydrogenase, Glyoxysome (EC 1.2.1.41), encoded by gvh:HMPREF9231_0705.
- Ornithine + H+ -> CO2 + Putrescine in the cytosol. Ornithine Decarboxylase (EC 4.1.1.17), encoded by nsh:GXM_10276.
- Acetyl-CoA + Putrescine -> N-Acetylputrescine + CoA + H+ in the cytosol. Acetyl-Coa:Putrescine N-Acetyltransferase (EC 2.3.1.57), encoded by frf:LO80_03075.
- trans-4-Hydroxy-L-proline + NAD <-> 3-Hydroxy-L-1-pyrroline-5-carboxylate + NADH + 2 H+ in the cytosol. HPROa (EC 1.5.1.2), encoded by gvh:HMPREF9231_0861.
- NADP + trans-4-Hydroxy-L-proline <-> NADPH + 2 H+ + 3-Hydroxy-L-1-pyrroline-5-carboxylate in the cytosol. L-hydroxyproline dehydrogenase (NADP) (EC 1.5.1.2), encoded by gvh:HMPREF9231_0861.
- gamma-L-Glutamylputrescine + H2O + O2 -> gamma-glutamyl-gamma-butyraldehyde + H2O2 + NH3 in the cytosol. rxn05124 (EC 1.4.3.-, 1.4.3.M3), encoded by bac:BamMC406_5161.